One subsystem of Carnobacterium_maltaromaticum_A41_bc85_testmultiplegenomes (TheMEMOLab/SalmonMicrobialGenomeAtlas_SMGA), a genome-scale metabolic model of Carnobacterium maltaromaticum: 21 reactions and 12 genes.

- 2 ATP + L-glutamine + Water + Bicarbonate → 2 ADP + Carbamoyl phosphate + L-glutamate + 2 proton + hydrogenphosphate in the cytosol. Carbamoyl-Phosphate Synthase (Glutamine-Hydrolysing) (EC 6.3.5.5), encoded by Carnobacterium_maltaromaticum_A41_bc85__testmultiplegenomes.RAST.CDS.2011 and (Carnobacterium_maltaromaticum_A41_bc85__testmultiplegenomes.RAST.CDS.2009 or Carnobacterium_maltaromaticum_A41_bc85__testmultiplegenomes.RAST.CDS.2010).
- L-aspartate + Carbamoyl phosphate → N-Carbamoyl-L-aspartate + proton + hydrogenphosphate in the cytosol. aspartate carbamoyltransferase (EC 2.1.3.2), encoded by Carnobacterium_maltaromaticum_A41_bc85__testmultiplegenomes.RAST.CDS.2013.
- (S)-dihydroorotate + Water ⇌ N-Carbamoyl-L-aspartate + proton in the cytosol. Dihydroorotase (EC 3.5.2.3), encoded by Carnobacterium_maltaromaticum_A41_bc85__testmultiplegenomes.RAST.CDS.2012.
- ATP + L-glutamine + Water + UTP → ADP + CTP + L-glutamate + 2 proton + hydrogenphosphate in the cytosol. CTP Synthase (Glutamine) (EC 6.3.4.2), encoded by Carnobacterium_maltaromaticum_A41_bc85__testmultiplegenomes.RAST.CDS.3254 or Carnobacterium_maltaromaticum_A41_bc85__testmultiplegenomes.RAST.CDS.3255.
- (S)-dihydroorotate + Nicotinamide adenine dinucleotide ⇌ proton + Nicotinamide adenine dinucleotide - reduced + Orotate in the cytosol. dihydoorotic acid dehydrogenase NAD, encoded by Carnobacterium_maltaromaticum_A41_bc85__testmultiplegenomes.RAST.CDS.2008 or Carnobacterium_maltaromaticum_A41_bc85__testmultiplegenomes.RAST.CDS.2007.
- Orotate + 5-Phospho-alpha-D-ribose 1-diphosphate → Orotidine 5-phosphate + Diphosphate in the cytosol. Orotidine-5-phosphate pyrophosphate phosphoribosyltransferase, encoded by Carnobacterium_maltaromaticum_A41_bc85__testmultiplegenomes.RAST.CDS.2005.
- proton + Orotidine 5-phosphate → Carbon dioxide + UMP in the cytosol. Orotidine-5-Phosphate Decarboxylase (EC 4.1.1.23), encoded by Carnobacterium_maltaromaticum_A41_bc85__testmultiplegenomes.RAST.CDS.2006.
- ATP + Uridine → ADP + proton + UMP in the cytosol. Uridine Kinase (ATP:Uridine) (EC 2.7.1.213, 2.7.1.48), encoded by Carnobacterium_maltaromaticum_A41_bc85__testmultiplegenomes.RAST.CDS.1585.
- Cytidine + dCTP → CMP + dCDP + proton in the cytosol. cytidine kinase (dCTP:Cytidine), encoded by Carnobacterium_maltaromaticum_A41_bc85__testmultiplegenomes.RAST.CDS.1585.
- Cytidine + dUTP → CMP + dUDP + proton in the cytosol. cytidine kinase (dUTP:Cytidine), encoded by Carnobacterium_maltaromaticum_A41_bc85__testmultiplegenomes.RAST.CDS.1585.
- Cytidine + dATP → CMP + dADP + proton in the cytosol. cytidine kinase (dATP:Cytidine), encoded by Carnobacterium_maltaromaticum_A41_bc85__testmultiplegenomes.RAST.CDS.1585.
- Cytidine + dGTP → CMP + dGDP + proton in the cytosol. cytidine kinase (dGTP:Cytidine), encoded by Carnobacterium_maltaromaticum_A41_bc85__testmultiplegenomes.RAST.CDS.1585.
- Cytidine + dTTP → CMP + dTDP + proton in the cytosol. cytidine kinase (dTTP:Cytidine), encoded by Carnobacterium_maltaromaticum_A41_bc85__testmultiplegenomes.RAST.CDS.1585.
- GTP + Uridine → GDP + proton + UMP in the cytosol. uridine kinase (GTP:Uridine) (EC 2.7.1.48), encoded by Carnobacterium_maltaromaticum_A41_bc85__testmultiplegenomes.RAST.CDS.1585.
- ITP(3-) + Uridine → proton + IDP(3-) + UMP in the cytosol. uridine kinase (ITP:Uridine) (EC 2.7.1.48), encoded by Carnobacterium_maltaromaticum_A41_bc85__testmultiplegenomes.RAST.CDS.1585.
- Uridine + UTP → proton + UDP + UMP in the cytosol. uridine kinase (UTP:Uridine), encoded by Carnobacterium_maltaromaticum_A41_bc85__testmultiplegenomes.RAST.CDS.1585.
- dCTP + Uridine → dCDP + proton + UMP in the cytosol. uridine kinase (dCTP:Uridine), encoded by Carnobacterium_maltaromaticum_A41_bc85__testmultiplegenomes.RAST.CDS.1585.
- dUTP + Uridine → dUDP + proton + UMP in the cytosol. uridine kinase (dUTP:Uridine), encoded by Carnobacterium_maltaromaticum_A41_bc85__testmultiplegenomes.RAST.CDS.1585.
- dATP + Uridine → dADP + proton + UMP in the cytosol. uridine kinase (dATP:Uridine), encoded by Carnobacterium_maltaromaticum_A41_bc85__testmultiplegenomes.RAST.CDS.1585.
- dGTP + Uridine → dGDP + proton + UMP in the cytosol. uridine kinase (dGTP:Uridine), encoded by Carnobacterium_maltaromaticum_A41_bc85__testmultiplegenomes.RAST.CDS.1585.
- dTTP + Uridine → dTDP + proton + UMP in the cytosol. uridine kinase (dTTP:Uridine), encoded by Carnobacterium_maltaromaticum_A41_bc85__testmultiplegenomes.RAST.CDS.1585.

Genes: Carnobacterium_maltaromaticum_A41_bc85__testmultiplegenomes.RAST.CDS.2013, Carnobacterium_maltaromaticum_A41_bc85__testmultiplegenomes.RAST.CDS.2011, Carnobacterium_maltaromaticum_A41_bc85__testmultiplegenomes.RAST.CDS.2009, Carnobacterium_maltaromaticum_A41_bc85__testmultiplegenomes.RAST.CDS.2010, Carnobacterium_maltaromaticum_A41_bc85__testmultiplegenomes.RAST.CDS.3254, Carnobacterium_maltaromaticum_A41_bc85__testmultiplegenomes.RAST.CDS.3255, Carnobacterium_maltaromaticum_A41_bc85__testmultiplegenomes.RAST.CDS.2008, Carnobacterium_maltaromaticum_A41_bc85__testmultiplegenomes.RAST.CDS.2007, Carnobacterium_maltaromaticum_A41_bc85__testmultiplegenomes.RAST.CDS.2012, Carnobacterium_maltaromaticum_A41_bc85__testmultiplegenomes.RAST.CDS.2006, Carnobacterium_maltaromaticum_A41_bc85__testmultiplegenomes.RAST.CDS.2005, Carnobacterium_maltaromaticum_A41_bc85__testmultiplegenomes.RAST.CDS.1585

Subsystem: Pyrimidine synthesis